Methane metabolism in Lacticaseibacillus casei
Subsystem of Lactobacillus casei KL1-Liu (Tjmoutinho/Lactobacillus), a genome-scale metabolic model of Lacticaseibacillus casei. It holds 4 reactions and 6 genes.
The model file names no subsystems; reactions are grouped by the subsystem or pathway that their identifiers have in BiGG, VMH, KEGG or MetaCyc, so a group may be only a fragment of its pathway.

reaction | equation | compartment | EC | gene rule | PMID
D-arabino-hex-3-ulose-6-phosphate isomerase | D-arabino-6-Phospho-hex-3-ulose <-> D-fructose-6-phosphate | cytosol | 5.3.1.27 | 1582_._26_._peg_._652 | -
ATP:D-fructose-6-phosphate 1-phosphotransferase | ATP + D-fructose-6-phosphate <-> ADP + H+ + D-fructose-1,6-bisphosphate | cytosol | 2.7.1.11 | 1582_._26_._peg_._793 or 1582_._26_._peg_._645 | -
D-Fructose-1,6-bisphosphate 1-phosphohydrolase | H2O + D-fructose-1,6-bisphosphate -> Phosphate + D-fructose-6-phosphate | cytosol | 3.1.3.11 | 1582_._26_._peg_._2266 or 1582_._26_._peg_._644 | -
D-fructose-1,6-bisphosphate D-glyceraldehyde-3-phosphate-lyase (glycerone-phosphate-forming) | D-fructose-1,6-bisphosphate <-> Glycerone-phosphate + Glyceraldehyde3-phosphate | cytosol | 4.1.2.13 | 1582_._26_._peg_._1277 | -